Transport [c, p] in Saccharomyces cerevisiae S288C
Subsystem of The Consensus Genome-Scale Metabolic Model of Yeast (hongzhonglu/digital_cell_course), a genome-scale metabolic model of Saccharomyces cerevisiae S288C. It holds 30 reactions and 2 genes.

- ADP [peroxisome] + ATP [cytoplasm] + H+ [peroxisome] → ADP [cytoplasm] + ATP [peroxisome] + H+ [cytoplasm]. ADP/ATP transporter, encoded by ANT1.
- AMP [peroxisome] + ATP [cytoplasm] + H+ [peroxisome] → AMP [cytoplasm] + ATP [peroxisome] + H+ [cytoplasm]. AMP/ATP transporter, encoded by ANT1.
- 4-hydroxy-2-oxoglutarate [cytoplasm] ⇌ 4-hydroxy-2-oxoglutarate [peroxisome]. 4-hydroxy-2-oxoglutarate transport, no gene assigned.
- O-acetylcarnitine [peroxisome] → O-acetylcarnitine [cytoplasm]. acetylcarnitine transport, no gene assigned.
- 2-oxoglutarate [cytoplasm] ⇌ 2-oxoglutarate [peroxisome]. AKG transporter, peroxisome, no gene assigned.
- L-aspartate [cytoplasm] + L-glutamate [peroxisome] ⇌ L-aspartate [peroxisome] + L-glutamate [cytoplasm]. aspartate-glutamate transporter, no gene assigned.
- (R)-carnitine [cytoplasm] → (R)-carnitine [peroxisome]. carnitine transport, no gene assigned.
- (R)-carnitine [cytoplasm] + O-acetylcarnitine [peroxisome] → (R)-carnitine [peroxisome] + O-acetylcarnitine [cytoplasm]. carnitine-acetylcarnitine carrier, no gene assigned.
- CO2 [cytoplasm] ⇌ CO2 [peroxisome]. CO2 transport, no gene assigned.
- CoA [peroxisome] ⇌ CoA [cytoplasm]. coenzyme A transport, no gene assigned.
- diphosphate [cytoplasm] ⇌ diphosphate [peroxisome]. diphosphate transport, no gene assigned.
- decanoate [cytoplasm] ⇌ decanoate [peroxisome]. fatty acid transport, encoded by FAT1.
- palmitoleate [cytoplasm] ⇌ palmitoleate [peroxisome]. fatty acid transport, encoded by FAT1.
- octanoate [cytoplasm] ⇌ octanoate [peroxisome]. fatty acid transport, no gene assigned.
- glyoxylate [cytoplasm] ⇌ glyoxylate [peroxisome]. glyoxylate transport, no gene assigned.
- H+ [cytoplasm] ⇌ H+ [peroxisome]. H+ diffusion, no gene assigned.
- erythro-4-hydroxy-L-glutamic acid [cytoplasm] ⇌ erythro-4-hydroxy-L-glutamic acid [peroxisome]. L-erythro-4-hydroxyglutamate transport, no gene assigned.
- NMN [cytoplasm] ⇌ NMN [peroxisome]. NMN transport, no gene assigned.
- oxygen [cytoplasm] ⇌ oxygen [peroxisome]. O2 transport, no gene assigned.
- TRX1 disulphide [cytoplasm] ⇌ TRX1 disulphide [peroxisome]. oxidized thioredoxin transport, no gene assigned.
- TRX1 [cytoplasm] ⇌ TRX1 [peroxisome]. reduced thioredoxin transport, no gene assigned.
- L-tyrosine [cytoplasm] ⇌ L-tyrosine [peroxisome]. tyrosine transport, no gene assigned.
- H2O [cytoplasm] ⇌ H2O [peroxisome]. water diffusion, no gene assigned.
- butyrate [cytoplasm] ⇌ butyrate [peroxisome]. butyrate (n-C4:0) transport, cytoplasm-peroxisome, no gene assigned.
- hexanoate [cytoplasm] ⇌ hexanoate [peroxisome]. hexanoate (n-C6:0) transport, cytoplasm-peroxisome, no gene assigned.
- 3-(4-hydroxyphenyl)pyruvate [cytoplasm] + H+ [cytoplasm] ⇌ 3-(4-hydroxyphenyl)pyruvate [peroxisome] + H+ [peroxisome]. 3-(4-hydroxyphenyl)pyruvate transport, no gene assigned. added after Gapfilling (PR #185); seed:rxn09802; unknown transporter
- propionate [peroxisome] ⇌ propionate [cytoplasm]. propionate transport, cytosol, no gene assigned. added for FA ester pathways (PR #190)
- citrate [cytoplasm] + isocitrate [peroxisome] ⇌ citrate [peroxisome] + isocitrate [cytoplasm]. citrate/isocitrate antiport, no gene assigned.
- (S)-malate [cytoplasm] + citrate [peroxisome] ⇌ (S)-malate [peroxisome] + citrate [cytoplasm]. citrate/malate antiport, no gene assigned.
- (S)-malate [peroxisome] + oxaloacetate [cytoplasm] ⇌ (S)-malate [cytoplasm] + oxaloacetate [peroxisome]. malate/oxaloacetate shuttle, no gene assigned.